1496.5035.PATRIC.KEGGprot.bhi (csbl/cdifficile_diet_interactions): Glycerophospholipid metabolism
Organism: an organism or community that the file does not name
14 reactions and 20 genes.
The model file names no subsystems; reactions are grouped by the subsystem or pathway that their identifiers have in BiGG, VMH, KEGG or MetaCyc, so a group may be only a fragment of its pathway.
Identifiers like mana:MAMMFC1_04217 are KEGG genes, often of other species, which seem to stand in for this genome's matching genes.

- Glycerophosphoethanolamine + H2O => Glycerol-3-phosphate + Aminoethanol + H+ in the cytosol. Glycerophosphodiester phosphodiesterase (Glycerophosphoethanolamine) (EC 3.1.4.2, 3.1.4.46), encoded by mana:MAMMFC1_04217 or bcf:bcf_13095 or cdc:CD196_1271 or cdc:CD196_1588.
- Glycerol-3-phosphate + CDP-diacylglycerol <=> Phosphatidylglycerophosphate + CMP + H+ in the cytosol. CDPdiacylglycerol:sn-glycerol-3-phosphate 3-phosphatidyltransferase (EC 2.7.8.5), encoded by cdf:CD630_13270.
- H2O + Phosphatidylglycerophosphate <=> Phosphate + Phosphatidylglycerol in the cytosol. Phosphatidylglycerophosphate phosphohydrolase (EC 3.1.3.27), encoded by pib:BBD41_25135.
- 2 Phosphatidylglycerol <=> Glycerol + Cardiolipin in the cytosol. cardiolipin synthase (EC 2.7.8.-), encoded by anr:Ana3638_18280 or xph:XppCFBP6546_13635 or cdf:CD630_34040 or cdc:CD196_0205 or caba:SBC2_45820.
- CDP-diacylglycerol + Phosphatidylglycerol <=> CMP + Cardiolipin + H+ in the cytosol. Cdp-Diacylglycerol:Phosphatidylglycerol 3-Phosphatidyltransferase (EC 2.7.8.-), encoded by cdc:CD196_0441.
- NAD + Glycerol-3-phosphate <=> NADH + H+ + Glycerone-phosphate in the cytosol. 1.1.1.8-RXN (EC 1.1.1.94), encoded by cdc:CD196_2471.
- NADP + Glycerol-3-phosphate <=> NADPH + H+ + Glycerone-phosphate in the cytosol. Glycerol-3-Phosphate Dehydrogenase (Nad(P)+)-(Nadp) (EC 1.1.1.94), encoded by cdc:CD196_2471.
- CTP + Glycerol-3-phosphate <=> CDPglycerol + PPi in the cytosol. CTP:sn-glycerol-3-phosphate cytidylyltransferase (EC 2.7.7.39), no gene assigned.
- Aminoethanol => NH3 + Acetaldehyde in the cytosol. Ethanolamine Ammonia-Lyase (Acetaldehyde-Forming) (EC 4.3.1.7), encoded by cdc:CD196_1787 or cdc:CD196_1788 or cdc:CD196_1789.
- H2O + Phosphatidylethanolamine <=> H+ + Aminoethanol + 1,2-diacyl-sn-glycerol 3-phosphate in the cytosol. Phosphatidylethanolamine phosphatidohydrolase (EC 3.1.4.4), encoded by dex:HWD60_04795.
- Lecithin + H2O <=> H+ + Choline + 1,2-diacyl-sn-glycerol 3-phosphate in the cytosol. Phosphatidylcholine phosphatidohydrolase (EC 3.1.4.4), encoded by dex:HWD60_04795.
- CTP + 1,2-diacyl-sn-glycerol 3-phosphate <=> PPi + CDP-diacylglycerol in the cytosol. CTP:phosphatidate cytidyltransferase (EC 2.7.7.41), encoded by cdf:CD630_21350.
- Glycerophosphocholine + H2O => Choline + H+ + Glycerol-3-phosphate in the cytosol. Sn-Glycero-3-Phosphocholine Glycerophosphohydrolase (EC 3.1.4.2, 3.1.4.46), encoded by mana:MAMMFC1_04217 or bcf:bcf_13095 or cdc:CD196_1271 or cdc:CD196_1588.
- ps_BS + H+ <=> Phosphatidylethanolamine + CO2 in the cytosol. Phsophatidyl-L-serine carboxy-lyase (EC 4.1.1.65), encoded by lbl:LBL_1850 or lbj:LBJ_1632.

Genes: mana:MAMMFC1_04217, bcf:bcf_13095, cdc:CD196_1271, cdc:CD196_1588, anr:Ana3638_18280, xph:XppCFBP6546_13635, cdf:CD630_34040, cdc:CD196_0205, caba:SBC2_45820, cdc:CD196_0441, cdc:CD196_1787, cdc:CD196_1788, cdc:CD196_1789, lbl:LBL_1850, lbj:LBJ_1632, cdf:CD630_13270, cdc:CD196_2471, dex:HWD60_04795, pib:BBD41_25135, cdf:CD630_21350